AGORA2 Bacteroides vulgatus ERR2221206: Exchange/demand reaction
Organism: Bacteroides vulgatus ERR2221206
143 reactions and 108 genes.

- ATP + H2O → ADP + H+ + phosphate in the cytosol. Demand for ATP, Cytosolic, no gene assigned.
- → DNA replication in the cytosol. DNA replication, encoded by ERR2221206.contigs.RAST.CDS.2042 and ERR2221206.contigs.RAST.CDS.1400 and ERR2221206.contigs.RAST.CDS.2304 and ERR2221206.contigs.RAST.CDS.4021 and ERR2221206.contigs.RAST.CDS.2195 and ERR2221206.contigs.RAST.CDS.3079 and ERR2221206.contigs.RAST.CDS.1010 and ERR2221206.contigs.RAST.CDS.1759 and ERR2221206.contigs.RAST.CDS.258 and unknown gene and ERR2221206.contigs.RAST.CDS.2237 and ERR2221206.contigs.RAST.CDS.4027 and unknown gene and (ERR2221206.contigs.RAST.CDS.3065 or ERR2221206.contigs.RAST.CDS.348 or ERR2221206.contigs.RAST.CDS.104 or ERR2221206.contigs.RAST.CDS.426 or ERR2221206.contigs.RAST.CDS.3185 or ERR2221206.contigs.RAST.CDS.478 or ERR2221206.contigs.RAST.CDS.1205 or ERR2221206.contigs.RAST.CDS.3295 or ERR2221206.contigs.RAST.CDS.1204) and ERR2221206.contigs.RAST.CDS.4094 and unknown genes and (ERR2221206.contigs.RAST.CDS.3410 or ERR2221206.contigs.RAST.CDS.3156 or ERR2221206.contigs.RAST.CDS.1212 or ERR2221206.contigs.RAST.CDS.3220) and ERR2221206.contigs.RAST.CDS.4033 and ERR2221206.contigs.RAST.CDS.815.
- → Protein biosynthesis in the cytosol. Protein biosynthesis, encoded by ERR2221206.contigs.RAST.CDS.2748 and ERR2221206.contigs.RAST.CDS.1349 and ERR2221206.contigs.RAST.CDS.684 and ERR2221206.contigs.RAST.CDS.637 and ERR2221206.contigs.RAST.CDS.1344 and ERR2221206.contigs.RAST.CDS.1679 and ERR2221206.contigs.RAST.CDS.1356 and ERR2221206.contigs.RAST.CDS.3163 and ERR2221206.contigs.RAST.CDS.1365 and ERR2221206.contigs.RAST.CDS.1016 and ERR2221206.contigs.RAST.CDS.1347 and ERR2221206.contigs.RAST.CDS.1845 and ERR2221206.contigs.RAST.CDS.81 and ERR2221206.contigs.RAST.CDS.1806 and ERR2221206.contigs.RAST.CDS.1346 and ERR2221206.contigs.RAST.CDS.1369 and ERR2221206.contigs.RAST.CDS.551 and unknown gene and ERR2221206.contigs.RAST.CDS.3649 and ERR2221206.contigs.RAST.CDS.1318 and ERR2221206.contigs.RAST.CDS.1324 and ERR2221206.contigs.RAST.CDS.1351 and ERR2221206.contigs.RAST.CDS.1353 and ERR2221206.contigs.RAST.CDS.1680 and ERR2221206.contigs.RAST.CDS.4001 and unknown gene and ERR2221206.contigs.RAST.CDS.2148 and ERR2221206.contigs.RAST.CDS.262 and unknown gene and ERR2221206.contigs.RAST.CDS.1699 and ERR2221206.contigs.RAST.CDS.1358 and ERR2221206.contigs.RAST.CDS.4150 and ERR2221206.contigs.RAST.CDS.1173 and ERR2221206.contigs.RAST.CDS.1343 and ERR2221206.contigs.RAST.CDS.1338 and ERR2221206.contigs.RAST.CDS.1345 and ERR2221206.contigs.RAST.CDS.3507 and ERR2221206.contigs.RAST.CDS.1342 and ERR2221206.contigs.RAST.CDS.4002 and ERR2221206.contigs.RAST.CDS.1354 and ERR2221206.contigs.RAST.CDS.3505 and ERR2221206.contigs.RAST.CDS.1805 and ERR2221206.contigs.RAST.CDS.1697 and ERR2221206.contigs.RAST.CDS.1367 and ERR2221206.contigs.RAST.CDS.1348 and ERR2221206.contigs.RAST.CDS.4488 and ERR2221206.contigs.RAST.CDS.2785 and ERR2221206.contigs.RAST.CDS.1357 and ERR2221206.contigs.RAST.CDS.1355 and (ERR2221206.contigs.RAST.CDS.4287 or ERR2221206.contigs.RAST.CDS.1800) and ERR2221206.contigs.RAST.CDS.2306 and ERR2221206.contigs.RAST.CDS.1912 and ERR2221206.contigs.RAST.CDS.1340 and ERR2221206.contigs.RAST.CDS.2206 and ERR2221206.contigs.RAST.CDS.1350 and ERR2221206.contigs.RAST.CDS.3347 and ERR2221206.contigs.RAST.CDS.2431 and ERR2221206.contigs.RAST.CDS.1341 and ERR2221206.contigs.RAST.CDS.1683 and unknown gene and ERR2221206.contigs.RAST.CDS.1333 and ERR2221206.contigs.RAST.CDS.1360 and ERR2221206.contigs.RAST.CDS.1366 and ERR2221206.contigs.RAST.CDS.1332 and ERR2221206.contigs.RAST.CDS.1337 and ERR2221206.contigs.RAST.CDS.1807 and unknown gene and ERR2221206.contigs.RAST.CDS.4383 and ERR2221206.contigs.RAST.CDS.3504 and ERR2221206.contigs.RAST.CDS.1352 and ERR2221206.contigs.RAST.CDS.342 and ERR2221206.contigs.RAST.CDS.1359 and unknown gene and ERR2221206.contigs.RAST.CDS.1364 and ERR2221206.contigs.RAST.CDS.4342 and ERR2221206.contigs.RAST.CDS.1698 and ERR2221206.contigs.RAST.CDS.1331.
- → RNA transcription in the cytosol. RNA transcription, encoded by ERR2221206.contigs.RAST.CDS.1334 and unknown genes and ERR2221206.contigs.RAST.CDS.634 and ERR2221206.contigs.RAST.CDS.2258 and ERR2221206.contigs.RAST.CDS.1830 and ERR2221206.contigs.RAST.CDS.4028 and unknown gene and ERR2221206.contigs.RAST.CDS.4425 and ERR2221206.contigs.RAST.CDS.1368 and ERR2221206.contigs.RAST.CDS.1335 and unknown gene and ERR2221206.contigs.RAST.CDS.3665.
Boundary reactions, cytosol, leaves the system: 4-Hydroxy-benzyl alcohol; 5-deoxyribose; 5-Methylthio-D-ribose.
Boundary reactions, cytosol, both ways: 4,5-dihydroxy-2,3-pentanedione; Produced biomass; Reduced glutathione.
Boundary reactions, extracellular space, both ways: (S)-propane-1,2-diol; meso-2,6-Diaminoheptanedioate; 2-Oxobutanoate; 4-Aminobutanoate; 7-Dehydrochenodeoxycholate; 3alpha,12alpha-Dihydroxy-7-oxo-5beta-cholanate; chenodeoxycholate; protein-linked serine or threonine residue (O-glycosylation site); T antigen (core 1); Tn antigen; Tyr-194 of apo-glycogenin protein (primer for glycogen synthesis); Acetate; N-acetyl-D-galactosamine; N-acetyl-D-glucosamine; N-acetylneuraminate; Adenine; Adenosine; Adenosylcobalamin; L-alanine; Amylopectin, 900 repeat units; amylose (n=300 repeat units, alpha-1,4-glc); L-arabinose; Arabinoxylan; Arabinotriose; Arsenobetaine; benzoate; Benzamide; calcium(2+); Cob(I)alamin; Cob(II)alamin; Cadmium; L-cysteinylglycine; Cholate; Chloride; Carbon dioxide; Co2+; Core 2; Core 3; Core 4; Core 5; Core 6; Core 7; Core 8; chromate; crotonobetaine; Cu2+; L-cysteine; deoxycholic acid; Dextrin; disialyl-T antigen; F1alpha; Fe2+; Fe3+; Formate; D-Fructose; Fumarate; D-Galactose; galactitol; D-Galacturonate; D-Glucosamine; gamma-butyrobetaine; glycolaldehyde; D-glucose; D-glucuronate; L-glutamate; Glycine; glycine betaine; Glycerol; glycogen, structure 2 (glycogenin-1,6-{7[1,4-Glc], 4[1,4-Glc]}); glycogen, structure 4 (glycogenin-1,6-{2[1,4-Glc], [1,4-Glc]}); glycogen, structure 5 (glycogenin-2[1,4-Glc]); GlcNAc-alpha-1,4-Core 1; GlcNAc-alpha-1,4-Core 2; Oxidized glutathione; proton; Hydrogen; Water; Hydrogen sulfide; Hg2+; Chicory inulin; Isobutyrate, 2-Methylpropanoate; Isocaproate; Isovalerate, 3-Methylbutanoate; potassium; Kestose (2 fru, 1 glc inulin-type fructo-oligosaccharide); Kestopentaose (4 fru, 1 glc inulin-type fructo-oligosaccharide); Kestotetraose (3 fru, 1 glc inulin-type fructo-oligosaccharide); D-lactate; L-lactate; Lactose; L-leucine; Maltose; maltotriose; D-Mannose; mannotriose (beta-1,4); Melibiose; L-methionine; magnesium; Mn2+; Menaquinone 7; Menaquinone 8; Sodium; Nicotinate; Ammonium; O2; octadecanoate (n-C18:0); Lead; Protoheme; hydrogenphosphate; Propionate; Diphosphate; L-proline; Putrescine; Pyruvate; Raffinose; Riboflavin; L-Rhamnose; sialyl-T antigen; sialyl-Tn antigen; L-serine; sulfate; Spermidine; Stachyose; Succinate; Sucrose; tetradecanoate (n-C14:0); Urea; L-valine; Xanthine; xanthosine; aldehydo-D-xylose; Xylooligosaccharide, xylotetraose; Zinc.

Genes: ERR2221206.contigs.RAST.CDS.2042, ERR2221206.contigs.RAST.CDS.1400, ERR2221206.contigs.RAST.CDS.2304, ERR2221206.contigs.RAST.CDS.4021, ERR2221206.contigs.RAST.CDS.2195, ERR2221206.contigs.RAST.CDS.3079, ERR2221206.contigs.RAST.CDS.1010, ERR2221206.contigs.RAST.CDS.1759, ERR2221206.contigs.RAST.CDS.258, ERR2221206.contigs.RAST.CDS.2237, ERR2221206.contigs.RAST.CDS.4027, ERR2221206.contigs.RAST.CDS.3065, ERR2221206.contigs.RAST.CDS.348, ERR2221206.contigs.RAST.CDS.104, ERR2221206.contigs.RAST.CDS.426, ERR2221206.contigs.RAST.CDS.3185, ERR2221206.contigs.RAST.CDS.478, ERR2221206.contigs.RAST.CDS.1205, ERR2221206.contigs.RAST.CDS.3295, ERR2221206.contigs.RAST.CDS.1204, ERR2221206.contigs.RAST.CDS.4094, ERR2221206.contigs.RAST.CDS.3410, ERR2221206.contigs.RAST.CDS.3156, ERR2221206.contigs.RAST.CDS.1212, ERR2221206.contigs.RAST.CDS.3220, ERR2221206.contigs.RAST.CDS.4033, ERR2221206.contigs.RAST.CDS.815, ERR2221206.contigs.RAST.CDS.2748, ERR2221206.contigs.RAST.CDS.1349, ERR2221206.contigs.RAST.CDS.684, ERR2221206.contigs.RAST.CDS.637, ERR2221206.contigs.RAST.CDS.1344, ERR2221206.contigs.RAST.CDS.1679, ERR2221206.contigs.RAST.CDS.1356, ERR2221206.contigs.RAST.CDS.3163, ERR2221206.contigs.RAST.CDS.1365, ERR2221206.contigs.RAST.CDS.1016, ERR2221206.contigs.RAST.CDS.1347, ERR2221206.contigs.RAST.CDS.1845, ERR2221206.contigs.RAST.CDS.81, ERR2221206.contigs.RAST.CDS.1806, ERR2221206.contigs.RAST.CDS.1346, ERR2221206.contigs.RAST.CDS.1369, ERR2221206.contigs.RAST.CDS.551, ERR2221206.contigs.RAST.CDS.3649, ERR2221206.contigs.RAST.CDS.1318, ERR2221206.contigs.RAST.CDS.1324, ERR2221206.contigs.RAST.CDS.1351, ERR2221206.contigs.RAST.CDS.1353, ERR2221206.contigs.RAST.CDS.1680, ERR2221206.contigs.RAST.CDS.4001, ERR2221206.contigs.RAST.CDS.2148, ERR2221206.contigs.RAST.CDS.262, ERR2221206.contigs.RAST.CDS.1699, ERR2221206.contigs.RAST.CDS.1358, ERR2221206.contigs.RAST.CDS.4150, ERR2221206.contigs.RAST.CDS.1173, ERR2221206.contigs.RAST.CDS.1343, ERR2221206.contigs.RAST.CDS.1338, ERR2221206.contigs.RAST.CDS.1345, ERR2221206.contigs.RAST.CDS.3507, ERR2221206.contigs.RAST.CDS.1342, ERR2221206.contigs.RAST.CDS.4002, ERR2221206.contigs.RAST.CDS.1354, ERR2221206.contigs.RAST.CDS.3505, ERR2221206.contigs.RAST.CDS.1805, ERR2221206.contigs.RAST.CDS.1697, ERR2221206.contigs.RAST.CDS.1367, ERR2221206.contigs.RAST.CDS.1348, ERR2221206.contigs.RAST.CDS.4488, ERR2221206.contigs.RAST.CDS.2785, ERR2221206.contigs.RAST.CDS.1357, ERR2221206.contigs.RAST.CDS.1355, ERR2221206.contigs.RAST.CDS.4287, ERR2221206.contigs.RAST.CDS.1800, ERR2221206.contigs.RAST.CDS.2306, ERR2221206.contigs.RAST.CDS.1912, ERR2221206.contigs.RAST.CDS.1340, ERR2221206.contigs.RAST.CDS.2206, ERR2221206.contigs.RAST.CDS.1350, ERR2221206.contigs.RAST.CDS.3347, ERR2221206.contigs.RAST.CDS.2431, ERR2221206.contigs.RAST.CDS.1341, ERR2221206.contigs.RAST.CDS.1683, ERR2221206.contigs.RAST.CDS.1333, ERR2221206.contigs.RAST.CDS.1360, ERR2221206.contigs.RAST.CDS.1366, ERR2221206.contigs.RAST.CDS.1332, ERR2221206.contigs.RAST.CDS.1337, ERR2221206.contigs.RAST.CDS.1807, ERR2221206.contigs.RAST.CDS.4383, ERR2221206.contigs.RAST.CDS.3504, ERR2221206.contigs.RAST.CDS.1352, ERR2221206.contigs.RAST.CDS.342, ERR2221206.contigs.RAST.CDS.1359, ERR2221206.contigs.RAST.CDS.1364, ERR2221206.contigs.RAST.CDS.4342, ERR2221206.contigs.RAST.CDS.1698, ERR2221206.contigs.RAST.CDS.1331, ERR2221206.contigs.RAST.CDS.1334, ERR2221206.contigs.RAST.CDS.634, ERR2221206.contigs.RAST.CDS.2258, ERR2221206.contigs.RAST.CDS.1830, ERR2221206.contigs.RAST.CDS.4028, ERR2221206.contigs.RAST.CDS.4425, ERR2221206.contigs.RAST.CDS.1368, ERR2221206.contigs.RAST.CDS.1335, ERR2221206.contigs.RAST.CDS.3665